JX_bin_26_pep (JianfengLiu1/Biohydrogen_GEMs_iMeta): Nitrogen metabolism
Organism: an organism or community that the file does not name
3 reactions and 1 gene.
The model file names no subsystems; reactions are grouped by the subsystem or pathway that their identifiers have in BiGG, VMH, KEGG or MetaCyc, so a group may be only a fragment of its pathway.

reaction | equation | compartment | EC | gene rule | PMID
Carbamate kinase | ATP + CO2 + Ammonium <-> ADP + Carbamoyl phosphate + 2 H+ | cytosol | 2.7.2.2 | JX_bin_26_GM000799 | -
Nitrite Reductase (NADPH) | 5 H+ + 3 NADPH + Nitrite -> 2 H2O + 3 NADP+ + Ammonium | cytosol | 1.7.1.4 | - | -
Nitrite Reductase (Menaquinole-8, periplasm) | 2 H+ [periplasm] + 3 Menaquinol 8 [cytosol] + Nitrite [periplasm] -> 2 H2O [periplasm] + 3 Menaquinone 8 [cytosol] + Ammonium [periplasm] | several | - | - | -